One subsystem of Generated by homology with MetaCyc database (JunGeng/Microbiota-D3), a genome-scale metabolic model of Bacteroides ovatus: 4 reactions and 5 genes.

reaction | equation | compartment | EC | gene rule | PMID
mannobiose 2-epimerase | 4-O-D-mannopyranosyl-D-mannose <=> beta-D-mannosyl-(1rarr4)-D-glucose | system | 5.1.3.11 | Bovatus_RS14205 [WP_004296491.1] | 21539815, 23093406, 24217874
4-O-beta-D-mannosyl-D-glucose phosphorylase | beta-D-mannosyl-(1rarr4)-D-glucose + phosphate <=> D-Glucose + alpha-D-mannose 1-phosphate | system | 2.4.1.281 | Bovatus_RS14830 [WP_004298408.1] or Bovatus_RS14215 [WP_004323080.1] | -
phosphomannomutase;phosphomannose mutase | alpha-D-mannose 1-phosphate <=> D-mannose-6-phosphate | system | 5.4.2.8 | glmM [WP_004297312.1] | -
phosphomannose isomerase;mannose-6-phosphate isomerase | D-mannose-6-phosphate <=> beta-D-fructofuranose 6-phosphate | system | 5.3.1.8 | Bovatus_RS05710 [WP_004300018.1] | -

Subsystem: beta-(1,4)-mannan degradation